Transport, Inner Membrane in an organism or community that the file does not name (part 2 of 3)
Subsystem of SRR9220650.asm1 (Gibbons-Lab/2021_microbiome_course_data), a genome-scale metabolic model of an organism or community that the file does not name. It holds 411 reactions and 331 genes.
The model file names no subsystems; reactions are grouped by the subsystem or pathway that their identifiers have in BiGG, VMH, KEGG or MetaCyc, so a group may be only a fragment of its pathway.

150. D-gluconate transport via proton symport, reversible (periplasm) (GLCNt2rpp)
   D-Gluconate [periplasm] + H+ [periplasm] => D-Gluconate [cytosol] + H+ [cytosol]
   Genes: k141_111_14 or k141_146_2 or k141_64_111 or k141_64_89
   Rhea 28831, 28832; MetaNetX MNXR100209

151. D-glucarate transport via proton symport, reversible (periplasm) (GLCRt2rpp)
   D-Glucarate [periplasm] + H+ [periplasm] => D-Glucarate [cytosol] + H+ [cytosol]
   Genes: k141_113_187 or k141_18_157 or k141_28_139 or k141_79_14
   MetaNetX MNXR100221

152. D-glucuronate transport via proton symport, reversible (periplasm) (GLCURt2rpp)
   D-Glucuronate [periplasm] + H+ [periplasm] => D-Glucuronate [cytosol] + H+ [cytosol]
   Genes: k141_28_165 or k141_46_61 or (k141_137_49 and k141_137_50)
   Rhea 28955, 28956; MetaNetX MNXR100234

153. D-glucose transport via ABC system (periplasm) (GLCabcpp), EC 3.6.3.17
   ATP [cytosol] + D-Glucose [periplasm] + H2O [cytosol] => ADP [cytosol] + D-Glucose [cytosol] + H+ [cytosol] + Phosphate [cytosol]
   Genes: (k141_64_79 and k141_64_80) or (k141_141_83 and k141_141_84 and k141_141_85)
   MetaNetX MNXR100236

154. D-glucose transport in via proton symport (periplasm) (GLCt2pp)
   D-Glucose [periplasm] + H+ [periplasm] => D-Glucose [cytosol] + H+ [cytosol]
   Genes: k141_113_26 or k141_77_608
   MetaNetX MNXR100238

155. L-glutamine transport via ABC system (periplasm) (GLNabcpp), EC 3.6.3.21
   ATP [cytosol] + L-Glutamine [periplasm] + H2O [cytosol] => ADP [cytosol] + L-Glutamine [cytosol] + H+ [cytosol] + Phosphate [cytosol]
   Genes: (k141_28_1 and k141_94_110) or (k141_48_272 and k141_48_273 and k141_48_274)
   Rhea 29895, 29896; MetaNetX MNXR100258

156. L-glutamate transport via ABC system (periplasm) (GLUabcpp), EC 3.6.3.21
   ATP [cytosol] + L-Glutamate [periplasm] + H2O [cytosol] => ADP [cytosol] + L-Glutamate [cytosol] + H+ [cytosol] + Phosphate [cytosol]
   Genes: (k141_28_1 and k141_28_2 and k141_28_3 and k141_28_4) or (k141_28_1 and k141_48_127 and k141_48_128 and k141_48_129) or (k141_48_125 and k141_48_127 and k141_48_128 and k141_48_129)
   Rhea 29035, 29036; MetaNetX MNXR100299

157. 4-aminobutyrate/glutamate antiport (periplasm) (GLUABUTt7pp)
   4-Aminobutanoate [cytosol] + L-Glutamate [periplasm] <=> 4-Aminobutanoate [periplasm] + L-Glutamate [cytosol]
   Genes: k141_77_730
   Rhea 28919, 28920; MetaNetX MNXR100276

158. 4-aminobutyrate transport in via proton symport (periplasm) (ABUTt2pp)
   4-Aminobutanoate [periplasm] + H+ [periplasm] => 4-Aminobutanoate [cytosol] + H+ [cytosol]
   Genes: k141_113_311
   Rhea 28915, 28916; MetaNetX MNXR94994

159. L-glutamate transport via proton symport, reversible (periplasm) (GLUt2rpp)
   L-Glutamate [periplasm] + H+ [periplasm] => L-Glutamate [cytosol] + H+ [cytosol]
   Genes: k141_146_34 or k141_152_57
   MetaNetX MNXR100300

160. Na+/glutamate symport (periplasm) (GLUt4pp)
   L-Glutamate [periplasm] + Sodium [periplasm] => L-Glutamate [cytosol] + Sodium [cytosol]
   Genes: k141_146_34 or k141_18_112
   Rhea 29031, 29032; MetaNetX MNXR100285

161. Glyceraldehyde facilitated diffusion (periplasm) (GLYALDtpp)
   D-Glyceraldehyde [periplasm] <=> D-Glyceraldehyde [cytosol]
   Genes: k141_46_44
   MetaNetX MNXR100311

162. Sn-Glycerol 2-phosphate transport via ABC system (periplasm) (GLYC2Pabcpp)
   ATP [cytosol] + Glycerol 2-phosphate [periplasm] + H2O [cytosol] => ADP [cytosol] + Glycerol 2-phosphate [cytosol] + H+ [cytosol] + Phosphate [cytosol]
   Genes: k141_64_77 and k141_64_78 and k141_64_79 and k141_64_80
   Rhea 34759, 34760; MetaNetX MNXR100318

163. Sn-Glycerol 3-phosphate transport via ABC system (periplasm) (GLYC3Pabcpp), EC 3.6.3.20
   ATP [cytosol] + Glycerol 3-phosphate [periplasm] + H2O [cytosol] => ADP [cytosol] + Glycerol 3-phosphate [cytosol] + H+ [cytosol] + Phosphate [cytosol]
   Genes: k141_64_77 and k141_64_78 and k141_64_79 and k141_64_80
   Rhea 21668, 21669; MetaNetX MNXR100320

164. Glycerol-3-phosphate : phosphate antiporter (periplasm) (GLYC3Pt6pp)
   Glycerol 3-phosphate [periplasm] + Phosphate [cytosol] => Glycerol 3-phosphate [cytosol] + Phosphate [periplasm]
   Genes: k141_79_7
   Rhea 29015, 29016; MetaNetX MNXR100321

165. D-glycerate transport via proton symport, reversible (periplasm) (GLYCAt2rpp)
   (R)-Glycerate [periplasm] + H+ [periplasm] => (R)-Glycerate [cytosol] + H+ [cytosol]
   Genes: k141_113_187 or k141_28_139
   MetaNetX MNXR100322

166. Glycolate transport via proton symport, reversible (periplasm) (GLYCLTt2rpp)
   Glycolate [periplasm] + H+ [periplasm] => Glycolate [cytosol] + H+ [cytosol]
   Genes: k141_143_35 or k141_18_64
   Rhea 29411, 29412; MetaNetX MNXR100334

167. Glycolate transport via sodium symport (periplasm) (GLYCLTt4pp)
   Glycolate [periplasm] + Sodium [periplasm] => Glycolate [cytosol] + Sodium [cytosol]
   Genes: k141_152_67
   MetaNetX MNXR100335

168. Glycerol transport via channel (periplasm) (GLYCtpp)
   Glycerol [cytosol] <=> Glycerol [periplasm]
   Genes: k141_46_44 (can also be spontaneous)
   Rhea 29675, 29676; MetaNetX MNXR100343

169. Guanine transport in via proton symport (periplasm) (GUAt2pp)
   Guanine [periplasm] + H+ [periplasm] => Guanine [cytosol] + H+ [cytosol]
   Genes: k141_113_81 or k141_18_113 or k141_18_134 or k141_18_179
   MetaNetX MNXR100466

170. Guanine transport via diffusion (periplasm) (GUAtpp)
   Guanine [periplasm] <=> Guanine [cytosol]
   Genes: k141_113_84 or k141_152_72 or k141_18_113
   MetaNetX MNXR100465

171. H2O transport via diffusion (periplasm) (H2Otpp)
   H2O [periplasm] <=> H2O [cytosol]
   Genes: k141_77_1 (can also be spontaneous)
   Rhea 29667, 29668; MetaNetX MNXR98641

172. H2s transport (periplasm) (H2St1pp)
   Hydrogen sulfide [cytosol] => Hydrogen sulfide [periplasm]
   Genes: none (spontaneous)
   MetaNetX MNXR100494

173. Hydrogen transport diffusion (periplasm) (H2tpp)
   Hydrogen [periplasm] <=> Hydrogen [cytosol]
   Genes: (k141_77_152 and k141_79_49) (can also be spontaneous)
   MetaNetX MNXR100495

174. S 3 Hydroxyacetylthio acid transport diffusion C40   periplasm (HAT40tpp)
   3 Hydroxy 4 acetylthiobutanoic acid [periplasm] <=> 3 Hydroxy 4 acetylthiobutanoic acid [cytosol]

175. 3-hydroxycinnamic acid transport via proton symport, reversible (periplasm) (HCINNMt2rpp)
   3-hydroxycinnamic acid [periplasm] + H+ [periplasm] => 3-hydroxycinnamic acid [cytosol] + H+ [cytosol]
   Genes: k141_105_139
   MetaNetX MNXR100570

176. Hexanoate transport via proton symport, reversible (periplasm) (HEXt2rpp)
   H+ [periplasm] + Hexanoate (n-C6:0) [periplasm] => H+ [cytosol] + Hexanoate (n-C6:0) [cytosol]
   Genes: k141_141_10
   MetaNetX MNXR100622

177. Mercury  Hg2  transport via diffusion  periplasm to cytoplasm (HG2tppi)
   Mercury charged 2 [periplasm] => Mercury charged 2 [cytosol]

178. L-histidine transport via ABC system (periplasm) (HISabcpp), EC 3.6.3.21
   ATP [cytosol] + H2O [cytosol] + L-Histidine [periplasm] => ADP [cytosol] + H+ [cytosol] + L-Histidine [cytosol] + Phosphate [cytosol]
   Genes: (k141_64_74 and k141_64_75 and k141_64_76) or (k141_28_1 and k141_28_2 and k141_28_3 and k141_28_4) or (k141_79_71 and k141_79_72 and k141_79_73 and k141_79_74)
   Rhea 29891, 29892; MetaNetX MNXR100644

179. L-histidine reversible transport via proton symport (periplasm) (HISt2rpp)
   H+ [periplasm] + L-Histidine [periplasm] => H+ [cytosol] + L-Histidine [cytosol]
   Genes: k141_146_194 or k141_64_55
   Rhea 37047, 37048; MetaNetX MNXR100645

180. L-homoserineserine efflux via proton symport (HOMt2pp)
   H+ [periplasm] + L-Homoserine [cytosol] => H+ [cytosol] + L-Homoserine [periplasm]
   Genes: k141_107_44 or k141_48_276
   Rhea 29003, 29004; MetaNetX MNXR100676

181. 3-(3-hydroxyphenyl)propionate transport via proton symport, reversible (periplasm) (HPPPNt2rpp)
   3-(3-hydroxy-phenyl)propionate [periplasm] + H+ [periplasm] => 3-(3-hydroxy-phenyl)propionate [cytosol] + H+ [cytosol]
   Genes: k141_105_139
   Rhea 28907, 28908; MetaNetX MNXR100696

182. Hypoxanthine transport in via proton symport (periplasm) (HXANt2pp)
   H+ [periplasm] + Hypoxanthine [periplasm] => H+ [cytosol] + Hypoxanthine [cytosol]
   Genes: k141_18_134 or k141_18_179
   MetaNetX MNXR100748

183. Hypoxanthine transport (periplasm) (HYXNtpp)
   Hypoxanthine [periplasm] <=> Hypoxanthine [cytosol]
   Genes: k141_113_84 or k141_152_72
   MetaNetX MNXR100749

184. Citrate transport via sodium symport  periplasm (ICITt4pp)
   Isocitrate [periplasm] + Sodium [periplasm] => Isocitrate [cytosol] + Sodium [cytosol]
   Genes: k141_107_23

185. Isocitrate transport in via proton symport (ICITt_kt)
   H+ [periplasm] + Isocitrate [periplasm] => H+ [cytosol] + Isocitrate [cytosol]
   Genes: k141_46_6
   MetaNetX MNXR100787

186. Isocitrate transport periplasm (ICITtupp)
   Isocitrate [periplasm] => Isocitrate [cytosol]
   Genes: k141_107_23
   MetaNetX MNXR100788

187. L-idonate transport via proton symport, reversible (periplasm) (IDONt2rpp), EC 3.6.3
   H+ [periplasm] + L-Idonate [periplasm] => H+ [cytosol] + L-Idonate [cytosol]
   Genes: k141_111_14
   Rhea 29571, 29572; MetaNetX MNXR100803

188. Indole transport via proton symport, irreversible (periplasm) (INDOLEt2pp)
   H+ [periplasm] + Indole [periplasm] => H+ [cytosol] + Indole [cytosol]
   Genes: k141_105_41 or (k141_105_41 and k141_64_5) or (k141_28_223 and k141_28_7) or (k141_28_6 and k141_28_7) or (k141_28_223 and k141_28_6 and k141_28_7)
   Rhea 29227, 29228; MetaNetX MNXR100835

189. Indole transport via proton symport, reversible (periplasm) (INDOLEt2rpp)
   H+ [periplasm] + Indole [periplasm] => H+ [cytosol] + Indole [cytosol]
   Genes: k141_28_107
   Rhea 29227, 29228; MetaNetX MNXR100835

190. Na+/myo-inositol symporter (periplasm) (INOSTt4pp)
   Myo-Inositol [periplasm] + Sodium [periplasm] => Myo-Inositol [cytosol] + Sodium [cytosol]
   Genes: k141_18_149
   MetaNetX MNXR100840

191. Isethionate transport via ABC system (periplasm) (ISETACabcpp)
   ATP [cytosol] + H2O [cytosol] + Isethionic acid [periplasm] => ADP [cytosol] + H+ [cytosol] + Isethionic acid [cytosol] + Phosphate [cytosol]
   Genes: k141_105_133 or k141_77_123 or (k141_105_133 and k141_77_121) or (k141_77_120 and k141_77_123) or (k141_105_132 and k141_105_133 and k141_105_134) or (k141_77_120 and k141_77_121 and k141_77_123)
   MetaNetX MNXR100880

192. L-alanyl-D-glutamate transport in via proton symport (periplasm) (LALADGLUtpp)
   L-alanine-D-glutamate [periplasm] + H+ [periplasm] => L-alanine-D-glutamate [cytosol] + H+ [cytosol]
   Genes: k141_138_13 or k141_142_95 or k141_48_172 or k141_64_30
   Rhea 35123, 35124; MetaNetX MNXR101004

193. L-alanyl-L-glutamate transport in via proton symport (periplasm) (LALALGLUtpp)
   L-alanine-L-glutamate [periplasm] + H+ [periplasm] => L-alanine-L-glutamate [cytosol] + H+ [cytosol]
   Genes: k141_138_13 or k141_142_95 or k141_48_172 or k141_64_30
   Rhea 35131, 35132; MetaNetX MNXR101006

194. Lipoate transport via proton symport (periplasm) (LIPOt2pp)
   H+ [periplasm] + Lipoate [periplasm] => H+ [cytosol] + Lipoate [cytosol]
   MetaNetX MNXR101091

195. L-Lyxose transport via proton symport (periplasm) (LYXt2pp)
   H+ [periplasm] + L-Lyxose [periplasm] => H+ [cytosol] + L-Lyxose [cytosol]
   Genes: k141_46_63
   MetaNetX MNXR101271

196. L-lactate reversible transport via proton symport (periplasm) (L_LACt2rpp)
   H+ [periplasm] + L-Lactate [periplasm] => H+ [cytosol] + L-Lactate [cytosol]
   Genes: k141_143_35 or k141_18_64
   Rhea 29415, 29416; MetaNetX MNXR101277

197. D-Malate transport via proton symport (2 H) (periplasm) (MALDt2_2pp)
   2 H+ [periplasm] + D-Malate [periplasm] => 2 H+ [cytosol] + D-Malate [cytosol]
   Genes: k141_37_12
   Rhea 28715, 28716; MetaNetX MNXR101340

198. Maltohexaose transport via ABC system (periplasm) (MALTHXabcpp)
   ATP [cytosol] + H2O [cytosol] + Maltohexaose [periplasm] => ADP [cytosol] + H+ [cytosol] + Maltohexaose [cytosol] + Phosphate [cytosol]
   Genes: k141_152_114 and k141_152_115 and k141_152_116 and k141_152_117
   MetaNetX MNXR101353

199. Maltopentaose transport via ABC system (periplasm) (MALTPTabcpp)
   ATP [cytosol] + H2O [cytosol] + Maltopentaose [periplasm] => ADP [cytosol] + H+ [cytosol] + Maltopentaose [cytosol] + Phosphate [cytosol]
   Genes: k141_152_114 and k141_152_115 and k141_152_116 and k141_152_117
   MetaNetX MNXR101355

200. Maltotriose transport via ABC system (periplasm) (MALTTRabcpp), EC 3.6.3
   ATP [cytosol] + H2O [cytosol] + Maltotriose [periplasm] => ADP [cytosol] + H+ [cytosol] + Maltotriose [cytosol] + Phosphate [cytosol]
   Genes: k141_152_114 and k141_152_115 and k141_152_116 and k141_152_117
   MetaNetX MNXR101358

201. Maltotetraose transport via ABC system (periplasm) (MALTTTRabcpp), EC 3.6.3
   ATP [cytosol] + H2O [cytosol] + Maltotetraose [periplasm] => ADP [cytosol] + H+ [cytosol] + Maltotetraose [cytosol] + Phosphate [cytosol]
   Genes: k141_152_114 and k141_152_115 and k141_152_116 and k141_152_117
   MetaNetX MNXR101360

202. Maltose transport via ABC system (periplasm) (MALTabcpp), EC 3.6.3.19
   ATP [cytosol] + H2O [cytosol] + Maltose [periplasm] => ADP [cytosol] + H+ [cytosol] + Maltose [cytosol] + Phosphate [cytosol]
   Genes: k141_152_114 and k141_152_115 and k141_152_116 and k141_152_117
   Rhea 22132, 22133; MetaNetX MNXR101362

203. Malate transport via proton symport (2 H) (periplasm) (MALt2_2pp)
   2 H+ [periplasm] + L-Malate [periplasm] => 2 H+ [cytosol] + L-Malate [cytosol]
   Genes: k141_37_12
   Rhea 29339, 29340; MetaNetX MNXR101370

204. Malate transport via proton symport (3 H) (periplasm) (MALt2_3pp)
   3 H+ [periplasm] + L-Malate [periplasm] => 3 H+ [cytosol] + L-Malate [cytosol]
   Genes: k141_137_114 or k141_152_5
   MetaNetX MNXR101371

205. Mannose-6-phosphate transport via phosphate antiport (periplasm) (MAN6Pt6_2pp)
   D-Mannose 6-phosphate [periplasm] + 2 Phosphate [cytosol] => D-Mannose 6-phosphate [cytosol] + 2 Phosphate [periplasm]
   Genes: k141_18_136
   MetaNetX MNXR101384

206. Methanol reversible transport via diffusion (periplasm) (MEOHtrpp)
   Methanol [periplasm] <=> Methanol [cytosol]
   Genes: none (spontaneous)
   Rhea 34871, 34872; MetaNetX MNXR101464

207. D-methionine transport via ABC system (periplasm) (METDabcpp)
   ATP [cytosol] + H2O [cytosol] + D-Methionine [periplasm] => ADP [cytosol] + H+ [cytosol] + D-Methionine [cytosol] + Phosphate [cytosol]
   Genes: (k141_146_289 and k141_146_290) or (k141_146_288 and k141_146_289 and k141_146_290)
   Rhea 29767, 29768; MetaNetX MNXR101472

208. 1-O-methyl-Beta-D-glucuronate transport via proton symport (periplasm) (METGLCURt2pp)
   H+ [periplasm] + 1-O-methyl-Beta-D-glucuronate [periplasm] => H+ [cytosol] + 1-O-methyl-Beta-D-glucuronate [cytosol]
   Genes: k141_142_77

209. L-methionine S-oxide transport via ABC system (periplasm) (METSOX1abcpp)
   ATP [cytosol] + H2O [cytosol] + L-Methionine Sulfoxide [periplasm] => ADP [cytosol] + H+ [cytosol] + L-Methionine Sulfoxide [cytosol] + Phosphate [cytosol]
   MetaNetX MNXR101482

210. L-methionine R-oxide transport via ABC system (periplasm) (METSOX2abcpp)
   ATP [cytosol] + H2O [cytosol] + L-methionine-R-sulfoxide [periplasm] => ADP [cytosol] + H+ [cytosol] + L-methionine-R-sulfoxide [cytosol] + Phosphate [cytosol]
   MetaNetX MNXR138592

211. Magnesium transport in via proton symport (periplasm) (MGt2pp)
   H+ [periplasm] + Magnesium [periplasm] => H+ [cytosol] + Magnesium [cytosol]
   Genes: k141_107_52
   MetaNetX MNXR101553

212. S-methylmethionine permease (periplasm) (MMETt2pp)
   H+ [periplasm] + S-Methyl-L-methionine [periplasm] => H+ [cytosol] + S-Methyl-L-methionine [cytosol]
   Genes: k141_141_77
   MetaNetX MNXR101658

213. Methanesulfonate transport via ABC system (periplasm) (MSO3abcpp)
   ATP [cytosol] + H2O [cytosol] + Methanesulfonate [periplasm] => ADP [cytosol] + H+ [cytosol] + Methanesulfonate [cytosol] + Phosphate [cytosol]
   Genes: k141_105_133 or k141_77_123 or (k141_105_133 and k141_77_121) or (k141_77_120 and k141_77_123) or (k141_105_132 and k141_105_133 and k141_105_134) or (k141_77_120 and k141_77_121 and k141_77_123)
   MetaNetX MNXR101741

214. Passive diffusion (M_XYLtpp)
   M-Xylene [periplasm] <=> M-Xylene [cytosol]
   MetaNetX MNXR101794

215. Nicotinic acid transport via proton symport  periplasm (NACt1pp)
   H+ [periplasm] + Nicotinate [periplasm] => H+ [cytosol] + Nicotinate [cytosol]
   Genes: k141_79_14
   MetaNetX MNXR101858

216. Ammonia transport out via proton antiport (NH4t3pp)
   H+ [periplasm] + Ammonium [cytosol] => H+ [cytosol] + Ammonium [periplasm]
   Genes: k141_77_389

217. NMN permease (periplasm) (NMNPtpp)
   NMN [periplasm] => NMN [cytosol]
   Genes: k141_48_214
   Rhea 28482, 28483; MetaNetX MNXR101972

218. Nitrate transport via ABC system (periplasm) (NO3abcpp), EC 3.6.3.26
   ATP [cytosol] + H2O [cytosol] + Nitrate [periplasm] => ADP [cytosol] + H+ [cytosol] + Nitrate [cytosol] + Phosphate [cytosol]
   Genes: k141_105_133 or (k141_105_132 and k141_105_133) or (k141_105_133 and k141_77_121)
   Rhea 13181, 13182; MetaNetX MNXR101991

219. Nitrate transport in via proton symport (periplasm) (NO3t2pp)
   H+ [periplasm] + Nitrate [periplasm] => H+ [cytosol] + Nitrate [cytosol]
   Genes: k141_77_715
   MetaNetX MNXR101993

220. Oxaloacetate transport via proton symport 2 H  periplasm (OAAt2_2pp)
   2 H+ [periplasm] + Oxaloacetate [periplasm] => 2 H+ [cytosol] + Oxaloacetate [cytosol]
   Genes: k141_37_12
   MetaNetX MNXR102101

221. Orotate transport via proton symport (2 H) (periplasm) (OROTt2_2pp)
   2 H+ [periplasm] + Orotate [periplasm] => 2 H+ [cytosol] + Orotate [cytosol]
   Genes: k141_37_12
   Rhea 29347, 29348; MetaNetX MNXR102229

222. Phosphatidate transport via ABC system (n-C12:0, periplasm) (PA120abcpp)
   ATP [cytosol] + H2O [cytosol] + 1,2-didodecanoyl-sn-glycerol 3-phosphate [cytosol] => ADP [cytosol] + H+ [cytosol] + 1,2-didodecanoyl-sn-glycerol 3-phosphate [periplasm] + Phosphate [cytosol]
   Genes: k141_77_44
   MetaNetX MNXR102304

223. Phosphatidate transport via ABC system (n-C14:0, periplasm) (PA140abcpp)
   ATP [cytosol] + H2O [cytosol] + 1,2-ditetradecanoyl-sn-glycerol 3-phosphate [cytosol] => ADP [cytosol] + H+ [cytosol] + 1,2-ditetradecanoyl-sn-glycerol 3-phosphate [periplasm] + Phosphate [cytosol]
   Genes: k141_77_44
   MetaNetX MNXR102305

224. Phosphatidate transport via ABC system (n-C14:1, periplasm) (PA141abcpp)
   ATP [cytosol] + H2O [cytosol] + 1,2-ditetradec-7-enoyl-sn-glycerol 3-phosphate [cytosol] => ADP [cytosol] + H+ [cytosol] + 1,2-ditetradec-7-enoyl-sn-glycerol 3-phosphate [periplasm] + Phosphate [cytosol]
   Genes: k141_77_44
   MetaNetX MNXR102306

225. Phosphatidate transport via ABC system (n-C16:0, periplasm) (PA160abcpp)
   ATP [cytosol] + H2O [cytosol] + 1,2-dihexadecanoyl-sn-glycerol 3-phosphate [cytosol] => ADP [cytosol] + H+ [cytosol] + 1,2-dihexadecanoyl-sn-glycerol 3-phosphate [periplasm] + Phosphate [cytosol]
   Genes: k141_77_44
   MetaNetX MNXR102307

226. Phosphatidate transport via ABC system (n-C16:1, periplasm) (PA161abcpp)
   ATP [cytosol] + H2O [cytosol] + 1,2-dihexadec-9-enoyl-sn-glycerol 3-phosphate [cytosol] => ADP [cytosol] + H+ [cytosol] + 1,2-dihexadec-9-enoyl-sn-glycerol 3-phosphate [periplasm] + Phosphate [cytosol]
   Genes: k141_77_44
   MetaNetX MNXR102308

227. Phosphatidate transport via ABC system (n-C18:0, periplasm) (PA180abcpp)
   ATP [cytosol] + H2O [cytosol] + 1,2-dioctadecanoyl-sn-glycerol 3-phosphate [cytosol] => ADP [cytosol] + H+ [cytosol] + 1,2-dioctadecanoyl-sn-glycerol 3-phosphate [periplasm] + Phosphate [cytosol]
   Genes: k141_77_44
   MetaNetX MNXR102309

228. Phosphatidate transport via ABC system (n-C18:1, periplasm) (PA181abcpp)
   ATP [cytosol] + H2O [cytosol] + 1,2-dioctadec-11-enoyl-sn-glycerol 3-phosphate [cytosol] => ADP [cytosol] + H+ [cytosol] + 1,2-dioctadec-11-enoyl-sn-glycerol 3-phosphate [periplasm] + Phosphate [cytosol]
   Genes: k141_77_44
   MetaNetX MNXR102310

229. Phenylacetic acid transport via sodium symport MSF (PACt3)
   Sodium [periplasm] + Phenylacetic acid [periplasm] <=> Sodium [cytosol] + Phenylacetic acid [cytosol]
   Genes: k141_152_67
   MetaNetX MNXR102322

230. Phosphatidylethanolamine transport via ABC system (n-C12:0, periplasm) (PE120abcpp)
   ATP [cytosol] + H2O [cytosol] + Phosphatidylethanolamine (didodecanoyl, n-C12:0) [cytosol] => ADP [cytosol] + H+ [cytosol] + Phosphatidylethanolamine (didodecanoyl, n-C12:0) [periplasm] + Phosphate [cytosol]
   Genes: k141_77_44
   MetaNetX MNXR102441

231. Phosphatidylethanolamine transport via ABC system (n-C14:0, periplasm) (PE140abcpp)
   ATP [cytosol] + H2O [cytosol] + Phosphatidylethanolamine (ditetradecanoyl, n-C14:0) [cytosol] => ADP [cytosol] + H+ [cytosol] + Phosphatidylethanolamine (ditetradecanoyl, n-C14:0) [periplasm] + Phosphate [cytosol]
   Genes: k141_77_44
   MetaNetX MNXR102442

232. Phosphatidylethanolamine transport via ABC system (n-C14:1, periplasm) (PE141abcpp)
   ATP [cytosol] + H2O [cytosol] + Phosphatidylethanolamine (ditetradec-7-enoyl, n-C14:1) [cytosol] => ADP [cytosol] + H+ [cytosol] + Phosphatidylethanolamine (ditetradec-7-enoyl, n-C14:1) [periplasm] + Phosphate [cytosol]
   Genes: k141_77_44
   MetaNetX MNXR102443

233. Phosphatidylethanolamine transport via ABC system (n-C16:0, periplasm) (PE160abcpp)
   ATP [cytosol] + H2O [cytosol] + Phosphatidylethanolamine (dihexadecanoyl, n-C16:0) [cytosol] => ADP [cytosol] + H+ [cytosol] + Phosphatidylethanolamine (dihexadecanoyl, n-C16:0) [periplasm] + Phosphate [cytosol]
   Genes: k141_77_44
   MetaNetX MNXR102444

234. Phosphatidylethanolamine transport via ABC system (n-C16:1, periplasm) (PE161abcpp)
   ATP [cytosol] + H2O [cytosol] + Phosphatidylethanolamine (dihexadec-9enoyl, n-C16:1) [cytosol] => ADP [cytosol] + H+ [cytosol] + Phosphatidylethanolamine (dihexadec-9enoyl, n-C16:1) [periplasm] + Phosphate [cytosol]
   Genes: k141_77_44
   MetaNetX MNXR102445

235. Phosphatidylethanolamine transport via ABC system (n-C18:0, periplasm) (PE180abcpp)
   ATP [cytosol] + H2O [cytosol] + Phosphatidylethanolamine (dioctadecanoyl, n-C18:0) [cytosol] => ADP [cytosol] + H+ [cytosol] + Phosphatidylethanolamine (dioctadecanoyl, n-C18:0) [periplasm] + Phosphate [cytosol]
   Genes: k141_77_44
   MetaNetX MNXR102450

236. Phosphatidylethanolamine transport via ABC system (n-C18:1, periplasm) (PE181abcpp)
   ATP [cytosol] + H2O [cytosol] + Phosphatidylethanolamine (dioctadec-11-enoyl, n-C18:1) [cytosol] => ADP [cytosol] + H+ [cytosol] + Phosphatidylethanolamine (dioctadec-11-enoyl, n-C18:1) [periplasm] + Phosphate [cytosol]
   Genes: k141_77_44
   MetaNetX MNXR102459

237. Phosphoenolpyruvate phosphate antiporter periplasm (PEPt6pp)
   Phosphoenolpyruvate [periplasm] + Phosphate [cytosol] => Phosphoenolpyruvate [cytosol] + Phosphate [periplasm]
   Genes: k141_79_7
   MetaNetX MNXR102490

238. N-Acetyl-D-glucosamine transport via PEP:Pyr PTS  (periplasm) (ACGAptspp)
   N-Acetyl-D-glucosamine [periplasm] + Phosphoenolpyruvate [cytosol] => N-Acetyl-D-glucosamine 6-phosphate [cytosol] + Pyruvate [cytosol]
   Genes: (k141_48_143 and k141_79_167) or (k141_48_143 and k141_79_167 and k141_79_168) or (k141_77_263 and k141_79_167 and k141_79_169) or (k141_77_263 and k141_79_167 and k141_79_168 and k141_79_169)
   MetaNetX MNXR95253

239. N-acetyl-D-mannosamine transport via PTS  (periplasm) (ACMANAptspp)
   N-Acetyl-D-mannosamine [periplasm] + Phosphoenolpyruvate [cytosol] => N-Acetyl-D-mannosamine 6-phosphate [cytosol] + Pyruvate [cytosol]
   Genes: (k141_142_312 and k141_142_313 and k141_142_314 and k141_79_167) or (k141_142_312 and k141_142_313 and k141_142_314 and k141_79_167 and k141_79_168)
   MetaNetX MNXR95275

240. N-acetylmuramate transport via PEP:Pyr PTS (periplasm) (ACMUMptspp)
   N-Acetylmuramate [periplasm] + Phosphoenolpyruvate [cytosol] => N-acetylmuramate 6-phosphate [cytosol] + Pyruvate [cytosol]
   Genes: (k141_79_167 and k141_79_168 and k141_79_169) or (k141_79_167 and k141_79_168 and k141_79_169 and k141_79_179)
   MetaNetX MNXR95278

241. Arbutin transport via PEP:Pyr PTS (periplasm) (ARBTptspp)
   Arbutin [periplasm] + Phosphoenolpyruvate [cytosol] => Arbutin 6-phosphate [cytosol] + Pyruvate [cytosol]
   Genes: (k141_18_186 and k141_79_167 and k141_79_168) or (k141_18_187 and k141_79_167 and k141_79_168)
   Rhea 34943, 34944; MetaNetX MNXR95932

242. L-ascorbate transport via PEP:Pyr PTS (periplasm) (ASCBptspp)
   L-Ascorbate [periplasm] + Phosphoenolpyruvate [cytosol] => L-ascorbate-6-phosphate [cytosol] + Pyruvate [cytosol]
   Genes: (k141_137_59 and k141_137_60 and k141_79_167 and k141_79_168) or (k141_137_59 and k141_137_60 and k141_137_61 and k141_79_167 and k141_79_168)
   MetaNetX MNXR138069

243. Cellobiose transport via PEPPyr PTS (CELBpts)
   Cellobiose [extracellular space] + Phosphoenolpyruvate [cytosol] => 6-Phospho-beta-D-glucosyl-(1,4)-D-glucose [cytosol] + Pyruvate [cytosol]
   Genes: k141_79_168 or (k141_142_238 and k141_79_168) or (k141_142_237 and k141_142_239 and k141_79_168) or (k141_142_238 and k141_142_239 and k141_79_168) or (k141_18_187 and k141_79_167 and k141_79_168) or (k141_142_237 and k141_142_238 and k141_142_239 and k141_79_168) or (k141_142_237 and k141_142_238 and k141_142_239 and k141_79_167 and k141_79_168)
   MetaNetX MNXR96586

244. Chitobiose transport via PEP:Pyr PTS (periplasm) (CHTBSptspp)
   N,N'-diacetylchitobiose [periplasm] + Phosphoenolpyruvate [cytosol] => Diacetylchitobiose-6-phosphate [cytosol] + Pyruvate [cytosol]
   Genes: k141_79_168 or (k141_142_237 and k141_142_238 and k141_142_239 and k141_79_167 and k141_79_168)
   MetaNetX MNXR138170

245. Fructose transport via PEP:Pyr PTS (f6p generating) (periplasm) (FRUpts2pp)
   D-Fructose [periplasm] + Phosphoenolpyruvate [cytosol] => D-Fructose 6-phosphate [cytosol] + Pyruvate [cytosol]
   Genes: (k141_142_312 and k141_142_313 and k141_142_314 and k141_79_167) or (k141_142_312 and k141_142_313 and k141_142_314 and k141_79_167 and k141_79_168)
   MetaNetX MNXR99662

246. D-fructose transport via PEP:Pyr PTS (periplasm) (FRUptspp)
   D-Fructose [periplasm] + Phosphoenolpyruvate [cytosol] => D-Fructose 1-phosphate [cytosol] + Pyruvate [cytosol]
   Genes: (k141_141_67 and k141_79_168) or (k141_141_65 and k141_141_67 and k141_79_167) or (k141_141_65 and k141_141_67 and k141_79_167 and k141_79_168)
   MetaNetX MNXR99661

247. Galactitol transport via PEP:Pyr PTS (periplasm) (GALTptspp)
   Galactitol [periplasm] + Phosphoenolpyruvate [cytosol] => Galactitol 1-phosphate [cytosol] + Pyruvate [cytosol]
   Genes: (k141_141_139 and k141_141_140 and k141_79_167 and k141_79_168) or (k141_141_139 and k141_141_140 and k141_141_141 and k141_79_167 and k141_79_168)
   MetaNetX MNXR100018

248. D-glucosamine transport via PEP:Pyr PTS (periplasm) (GAMptspp)
   D-Glucosamine [periplasm] + Phosphoenolpyruvate [cytosol] => D-Glucosamine 6-phosphate [cytosol] + Pyruvate [cytosol]
   Genes: (k141_142_312 and k141_142_313 and k141_142_314 and k141_79_167) or (k141_142_312 and k141_142_313 and k141_142_314 and k141_79_167 and k141_79_168)
   MetaNetX MNXR100034

249. D-glucose transport via PEP:Pyr PTS (periplasm) (GLCptspp)
   D-Glucose [periplasm] + Phosphoenolpyruvate [cytosol] => D-Glucose 6-phosphate [cytosol] + Pyruvate [cytosol]
   Genes: (k141_79_167 and k141_79_169) or (k141_77_263 and k141_79_167 and k141_79_169) or (k141_79_167 and k141_79_168 and k141_79_169) or (k141_142_312 and k141_142_313 and k141_142_314 and k141_79_167) or (k141_142_82 and k141_79_167 and k141_79_168 and k141_79_169) or (k141_77_263 and k141_79_167 and k141_79_168 and k141_79_169) or (k141_142_312 and k141_142_313 and k141_142_314 and k141_79_167 and k141_79_168)
   MetaNetX MNXR100237

250. Maltose transport via PEP:Pyr PTS (periplasm) (MALTptspp)
   Maltose [periplasm] + Phosphoenolpyruvate [cytosol] => Maltose 6'-phosphate [cytosol] + Pyruvate [cytosol]
   Genes: (k141_79_167 and k141_79_169) or (k141_79_167 and k141_79_168 and k141_79_169) or (k141_142_82 and k141_79_167 and k141_79_168 and k141_79_169)
   MetaNetX MNXR101363

251. 2-O-alpha-mannosyl-D-glycerate transport via PEP:Pyr PTS (periplasm) (MANGLYCptspp)
   2(alpha-D-Mannosyl)-D-glycerate [periplasm] + Phosphoenolpyruvate [cytosol] => 2(alpha-D-Mannosyl-6-phosphate)-D-glycerate [cytosol] + Pyruvate [cytosol]
   Genes: k141_48_199 and k141_79_167 and k141_79_168
   MetaNetX MNXR101394

252. D-mannose transport via PEP:Pyr PTS (periplasm) (MANptspp)
   D-Mannose [periplasm] + Phosphoenolpyruvate [cytosol] => D-Mannose 6-phosphate [cytosol] + Pyruvate [cytosol]
   Genes: (k141_142_312 and k141_142_313 and k141_142_314 and k141_79_167) or (k141_142_312 and k141_142_313 and k141_142_314 and k141_79_167 and k141_79_168)
   MetaNetX MNXR101401

253. Mannitol transport via PEP:Pyr PTS (periplasm) (MNLptspp)
   D-Mannitol [periplasm] + Phosphoenolpyruvate [cytosol] => D-Mannitol 1-phosphate [cytosol] + Pyruvate [cytosol]
   Genes: (k141_18_57 and k141_79_167) or (k141_18_57 and k141_79_167 and k141_79_168) or (k141_113_35 and k141_113_36 and k141_79_167 and k141_79_168) or (k141_113_273 and k141_113_274 and k141_113_275 and k141_79_167 and k141_79_168)
   MetaNetX MNXR101677

254. D-sorbitol transport via PEP:Pyr PTS (periplasm) (SBTptspp)
   Phosphoenolpyruvate [cytosol] + D-Sorbitol [periplasm] => Pyruvate [cytosol] + D-Sorbitol 6-phosphate [cytosol]
   Genes: k141_113_273 and k141_113_274 and k141_113_275 and k141_79_167 and k141_79_168
   MetaNetX MNXR104290

255. Sucrose transport via PEP:Pyr  (periplasm) (SUCptspp)
   Phosphoenolpyruvate [cytosol] + Sucrose [periplasm] => Pyruvate [cytosol] + Sucrose 6-phosphate [cytosol]
   Genes: k141_113_202 or (k141_79_167 and k141_79_168 and k141_79_169) or (k141_79_167 and k141_79_168 and k141_79_169 and k141_79_179)
   MetaNetX MNXR104643

256. D Tagatose transport via PEPPyr PTS periplasm (TAGptspp)
   Phosphoenolpyruvate [cytosol] + D-Tagatose [periplasm] => Pyruvate [cytosol] + D-Tagatose-1-phosphate [cytosol]
   Genes: k141_141_65 and k141_141_67 and k141_79_168
   MetaNetX MNXR104711

257. Trehalose transport via PEP:Pyr PTS (periplasm) (TREptspp), EC 2.7.1.69
   Phosphoenolpyruvate [cytosol] + Trehalose [periplasm] => Pyruvate [cytosol] + Alpha,alpha'-Trehalose 6-phosphate [cytosol]
   Genes: (k141_137_12 and k141_79_167 and k141_79_169) or (k141_79_167 and k141_79_168 and k141_79_169) or (k141_137_12 and k141_79_167 and k141_79_168 and k141_79_169)
   MetaNetX MNXR104931

258. Phosphatidylglycerol transport via ABC system (n-C12:0, periplasm) (PG120abcpp)
   ATP [cytosol] + H2O [cytosol] + Phosphatidylglycerol (didodecanoyl, n-C12:0) [cytosol] => ADP [cytosol] + H+ [cytosol] + Phosphatidylglycerol (didodecanoyl, n-C12:0) [periplasm] + Phosphate [cytosol]
   Genes: k141_77_44
   MetaNetX MNXR102516

259. Phosphatidylglycerol transport via ABC system (n-C14:0, periplasm) (PG140abcpp)
   ATP [cytosol] + H2O [cytosol] + Phosphatidylglycerol (ditetradecanoyl, n-C14:0) [cytosol] => ADP [cytosol] + H+ [cytosol] + Phosphatidylglycerol (ditetradecanoyl, n-C14:0) [periplasm] + Phosphate [cytosol]
   Genes: k141_77_44
   MetaNetX MNXR102517

260. Phosphatidylglycerol transport via ABC system (n-C14:1, periplasm) (PG141abcpp)
   ATP [cytosol] + H2O [cytosol] + Phosphatidylglycerol (ditetradec-7-enoyl, n-C14:1) [cytosol] => ADP [cytosol] + H+ [cytosol] + Phosphatidylglycerol (ditetradec-7-enoyl, n-C14:1) [periplasm] + Phosphate [cytosol]
   Genes: k141_77_44
   MetaNetX MNXR102518

261. Phosphatidylglycerol transport via ABC system (n-C16:0, periplasm) (PG160abcpp)
   ATP [cytosol] + H2O [cytosol] + Phosphatidylglycerol (dihexadecanoyl, n-C16:0) [cytosol] => ADP [cytosol] + H+ [cytosol] + Phosphatidylglycerol (dihexadecanoyl, n-C16:0) [periplasm] + Phosphate [cytosol]
   Genes: k141_77_44
   MetaNetX MNXR102519

262. Phosphatidylglycerol transport via ABC system (n-C16:1, periplasm) (PG161abcpp)
   ATP [cytosol] + H2O [cytosol] + Phosphatidylglycerol (dihexadec-9-enoyl, n-C16:1) [cytosol] => ADP [cytosol] + H+ [cytosol] + Phosphatidylglycerol (dihexadec-9-enoyl, n-C16:1) [periplasm] + Phosphate [cytosol]
   Genes: k141_77_44
   MetaNetX MNXR102520

263. Phosphatidylglycerol transport via ABC system (n-C18:0, periplasm) (PG180abcpp)
   ATP [cytosol] + H2O [cytosol] + Phosphatidylglycerol (dioctadecanoyl, n-C18:0) [cytosol] => ADP [cytosol] + H+ [cytosol] + Phosphatidylglycerol (dioctadecanoyl, n-C18:0) [periplasm] + Phosphate [cytosol]
   Genes: k141_77_44
   MetaNetX MNXR102521

264. Phosphatidylglycerol transport via ABC system (n-C18:1, periplasm) (PG181abcpp)
   ATP [cytosol] + H2O [cytosol] + Phosphatidylglycerol (dioctadec-11-enoyl, n-C18:1) [cytosol] => ADP [cytosol] + H+ [cytosol] + Phosphatidylglycerol (dioctadec-11-enoyl, n-C18:1) [periplasm] + Phosphate [cytosol]
   Genes: k141_77_44
   MetaNetX MNXR102524

265. Phosphatidylglycerophosphate transport via ABC system (n-C12:0, periplasm) (PGP120abcpp)
   ATP [cytosol] + H2O [cytosol] + Phosphatidylglycerophosphate (didodecanoyl, n-C12:0) [cytosol] => ADP [cytosol] + H+ [cytosol] + Phosphatidylglycerophosphate (didodecanoyl, n-C12:0) [periplasm] + Phosphate [cytosol]
   Genes: k141_77_44
   MetaNetX MNXR102550

266. Phosphatidylglycerophosphate transport via ABC system (n-C14:0, periplasm) (PGP140abcpp)
   ATP [cytosol] + H2O [cytosol] + Phosphatidylglycerophosphate (ditetradecanoyl, n-C14:0) [cytosol] => ADP [cytosol] + H+ [cytosol] + Phosphatidylglycerophosphate (ditetradecanoyl, n-C14:0) [periplasm] + Phosphate [cytosol]
   Genes: k141_77_44
   MetaNetX MNXR102551

267. Phosphatidylglycerophosphate transport via ABC system (n-C14:1, periplasm) (PGP141abcpp)
   ATP [cytosol] + H2O [cytosol] + Phosphatidylglycerophosphate (ditetradec-7-enoyl, n-C14:1) [cytosol] => ADP [cytosol] + H+ [cytosol] + Phosphatidylglycerophosphate (ditetradec-7-enoyl, n-C14:1) [periplasm] + Phosphate [cytosol]
   Genes: k141_77_44
   MetaNetX MNXR102552

268. Phosphatidylglycerophosphate transport via ABC system (n-C16:0, periplasm) (PGP160abcpp)
   ATP [cytosol] + H2O [cytosol] + Phosphatidylglycerophosphate (dihexadecanoyl, n-C16:0) [cytosol] => ADP [cytosol] + H+ [cytosol] + Phosphatidylglycerophosphate (dihexadecanoyl, n-C16:0) [periplasm] + Phosphate [cytosol]
   Genes: k141_77_44
   MetaNetX MNXR102553

269. Phosphatidylglycerophosphate transport via ABC system (n-C16:1, periplasm) (PGP161abcpp)
   ATP [cytosol] + H2O [cytosol] + Phosphatidylglycerophosphate (dihexadec-9-enoyl, n-C16:1) [cytosol] => ADP [cytosol] + H+ [cytosol] + Phosphatidylglycerophosphate (dihexadec-9-enoyl, n-C16:1) [periplasm] + Phosphate [cytosol]
   Genes: k141_77_44
   MetaNetX MNXR102554

270. Phosphatidylglycerophosphate transport via ABC system (n-C18:0, periplasm) (PGP180abcpp)
   ATP [cytosol] + H2O [cytosol] + Phosphatidylglycerophosphate (dioctadecanoyl, n-C18:0) [cytosol] => ADP [cytosol] + H+ [cytosol] + Phosphatidylglycerophosphate (dioctadecanoyl, n-C18:0) [periplasm] + Phosphate [cytosol]
   Genes: k141_77_44
   MetaNetX MNXR102555

271. Phosphatidylglycerophosphate transport via ABC system (n-C18:1, periplasm) (PGP181abcpp)
   ATP [cytosol] + H2O [cytosol] + Phosphatidylglycerophosphate (dioctadec-11-enoyl, n-C18:1) [cytosol] => ADP [cytosol] + H+ [cytosol] + Phosphatidylglycerophosphate (dioctadec-11-enoyl, n-C18:1) [periplasm] + Phosphate [cytosol]
   Genes: k141_77_44
   MetaNetX MNXR102558